Cardiolipin Biosynthesis CL(i-13:0/i-17:0/i-13:0/a-13:0)[rac] (SMP0457614)

Organism: Homo sapiens
Category: Metabolite Pathway / Metabolic

Reactions among these elements
1. Dihydroxyacetone phosphate + NADH => Glycerol 3-phosphate + NAD; catalysed by Glycerol-3-phosphate dehydrogenase [NAD(+)], cytoplasmic (GPD1)
2. Isotridecanoyl-CoA + Glycerol 3-phosphate => Coenzyme A + LysoPA(i-13:0/0:0); catalysed by Glycerol-3-phosphate acyltransferase (GPAM)
3. LysoPA(i-13:0/0:0) + Isoheptadecanoyl-CoA => PA(i-13:0/i-17:0) + Coenzyme A; catalysed by 1-Acyl-sn-glycerol-3-phosphate acyltransferase epsilon (AGPAT5)
4. Cytidine triphosphate + PA(i-13:0/i-17:0) => Pyrophosphate + CDP-DG(i-13:0/i-17:0); catalysed by Phosphatidate cytidylyltransferase 2 (CDS2)
5. CDP-DG(i-13:0/i-17:0) + Glycerol 3-phosphate => PGP(i-13:0/i-17:0) + Cytidine monophosphate; catalysed by CDP-diacylglycerol--glycerol-3-phosphate 3-phosphatidyltransferase, mitochondrial (PGS1)

Proteins
Glycerol-3-phosphate dehydrogenase [NAD(+)], cytoplasmic (GPD1, P21695); 1-Acyl-sn-glycerol-3-phosphate acyltransferase epsilon (AGPAT5, Q9NUQ2); Phosphatidate cytidylyltransferase 2 (CDS2, O95674); CDP-diacylglycerol--glycerol-3-phosphate 3-phosphatidyltransferase, mitochondrial (PGS1, Q32NB8); Phosphatidylglycerophosphatase and protein-tyrosine phosphatase 1 (PTPMT1, Q8WUK0); Cardiolipin synthase (CRLS1, Q9UJA2); Glycerol-3-phosphate acyltransferase

Genes in the diagram
GPAM

Metabolites
CDP-DG(i-13:0/a-13:0); CDP-DG(i-13:0/i-17:0); Coenzyme A; Cytidine monophosphate; Cytidine triphosphate; Dihydroxyacetone phosphate; Glycerol 3-phosphate; Hydrogen Ion; Isoheptadecanoyl-CoA; Isotridecanoyl-CoA; LysoPA(i-13:0/0:0); NAD; NADH; PA(i-13:0/i-17:0); PG(16:0/16:0); PGP(i-13:0/i-17:0); Phosphate; Pyrophosphate; Water

Summary
Cardiolipin (CL) is an important component of the inner mitochondrial membrane where it constitutes about 20% of the total lipid composition. It is essential for the optimal function of numerous enzymes that are involved in mitochondrial energy metabolism (Wikipedia). Cardiolipin biosynthesis occurs mainly in the mitochondria, but there also exists an alternative synthesis route for CDP-diacylglycerol that takes place in the endoplasmic reticulum. This second route may supplement this pathway. All membrane-localized enzymes are coloured dark green in the image. First, dihydroxyacetone phosphate (or glycerone phosphate) from glycolysis is used by the cytosolic enzyme glycerol-3-phosphate dehydrogenase [NAD(+)] to synthesize sn-glycerol 3-phosphate. Second, the mitochondrial outer membrane enzyme glycerol-3-phosphate acyltransferase esterifies an acyl-group to the sn-1 position of sn-glycerol 3-phosphate to form 1-acyl-sn-glycerol 3-phosphate (lysophosphatidic acid or LPA). Third, the enzyme 1-acyl-sn-glycerol-3-phosphate acyltransferase converts LPA into phosphatidic acid (PA or 1,2-diacyl-sn-glycerol 3-phosphate) by esterifying an acyl-group to the sn-2 position of the glycerol backbone. PA is then transferred to the inner mitochondrial membrane to continue cardiolipin synthesis. Fourth, magnesium-dependent phosphatidate cytidylyltransferase catalyzes the conversion of PA into CDP-diacylglycerol. Fifth, CDP-diacylglycerol--glycerol-3-phosphate 3-phosphatidyltransferase synthesizes phosphatidylglycerophosphate (PGP). Sixth, phosphatidylglycerophosphatase and protein-tyrosine phosphatase dephosphorylates PGP to form phosphatidylglycerol (PG). Last, cardiolipin synthase catalyzes the synthesis of cardiolipin by transferring a phosphatidyl group from a second CDP-diacylglycerol to PG. It requires a divalent metal cation cofactor.

References
PMID 16678169, PMID 21173190, PMID 22409430, PMID 16460752, PMID 24549054, PMID 7772607, PMID 14702039, PMID 17974005